De Novo Triacylglycerol Biosynthesis TG(20:0/20:1(11Z)/22:1(13Z)) (SMP0067459, PW068469)

Organism: Mus musculus
Category: Metabolic

Reactions:
1. NADH + Dihydroxyacetone phosphate + Hydrogen Ion => NAD + Glycerol 3-phosphate; enzyme: Glycerol-3-phosphate dehydrogenase [NAD(+)], cytoplasmic (Gpd1)
2. Eicosanoyl-CoA + Glycerol 3-phosphate => Coenzyme A + LPA(20:0/0:0); enzyme: Glycerol-3-phosphate acyltransferase 1, mitochondrial (Gpam)
3. Transport: LPA(20:0/0:0) [Mitochondrial Outer Membrane] => LPA(20:0/0:0) [Endoplasmic Reticulum Membrane]
4. LPA(20:0/0:0) + Gondoyl-CoA => Coenzyme A + PA(20:0/20:1(11Z)); enzyme: 1-acyl-sn-glycerol-3-phosphate acyltransferase beta (Agpat2)
5. PA(20:0/20:1(11Z)) + Water => DG(20:0/20:1(11Z)/0:0) + Phosphate; enzyme: Phosphatidate phosphatase LPIN1 (Lpin1)
6. DG(20:0/20:1(11Z)/0:0) + Erucoyl-CoA => Coenzyme A + TG(20:0/20:1(11Z)/22:1(13Z)); enzyme: Diacylglycerol O-acyltransferase 1 (Dgat1)

Linked pathways:
Glycolysis via Dihydroxyacetone phosphate

Proteins:
Diacylglycerol O-acyltransferase 1 (Dgat1, Q9Z2A7); Glycerol-3-phosphate acyltransferase 1, mitochondrial (Gpam, Q61586); Phosphatidate phosphatase LPIN1 (Lpin1, Q91ZP3); 1-acyl-sn-glycerol-3-phosphate acyltransferase beta (Agpat2, Q8K3K7); Glycerol-3-phosphate dehydrogenase [NAD(+)], cytoplasmic (Gpd1, P13707)

Metabolites:
Coenzyme A; DG(20:0/20:1(11Z)/0:0); Dihydroxyacetone phosphate; Eicosanoyl-CoA; Erucoyl-CoA; Glycerol 3-phosphate; Gondoyl-CoA; Hydrogen Ion; LPA(20:0/0:0); NAD; NADH; PA(20:0/20:1(11Z)); Phosphate; TG(20:0/20:1(11Z)/22:1(13Z)); Water

Description:
A triglyceride (TG, triacylglycerol, TAG, or triacylglyceride) is an ester derived from glycerol and three fatty acids. Triglycerides are the main constituents of body fat in humans and other animals, as well as vegetable fat. They are also present in the blood to enable the bidirectional transference of adipose fat and blood glucose from the liver, and are a major component of human skin oils (Wikipedia). De novo biosynthesis of triglycerides is also known as the phosphatidic acid pathway, and it is mainly associated with the liver and adipose tissue. All membrane-localized enzymes are coloured dark green in the image. First, dihydroxyacetone phosphate (or glycerone phosphate) from glycolysis is used by the cytosolic enzyme glycerol-3-phosphate dehydrogenase [NAD(+)] to synthesize sn-glycerol 3-phosphate. Second, the mitochondrial outer membrane enzyme glycerol-3-phosphate acyltransferase esterifies an acyl-group to the sn-1 position of sn-glycerol 3-phosphate to form 1-acyl-sn-glycerol 3-phosphate (lysophosphatidic acid or LPA). The next three steps are localized to the endoplasmic reticulum membrane. The enzyme 1-acyl-sn-glycerol-3-phosphate acyltransferase converts LPA into phosphatidic acid (1,2-diacyl-sn-glycerol 3-phosphate) by esterifying an acyl-group to the sn-2 position of the glycerol backbone. Next, magnesium-dependent phosphatidate phosphatase catalyzes the conversion of phosphatidic acid into diacylglycerol. Last, the enzyme diacylglycerol O-acyltransferase synthesizes triacylglycerol from diacylglycerol and a fatty acyl-CoA.